Pantothenate and CoA biosynthesis in Streptococcus parauberis (strain KCTC 11537)
Subsystem of Path2Models BMID000000141597, a genome-scale metabolic model of Streptococcus parauberis (strain KCTC 11537). It holds 18 reactions and 20 genes.
The model assigns no subsystems; reactions are grouped by the KEGG pathway of their KEGG reaction, so a group may be only a fragment of its pathway. Arrows are two-way because the pipeline did not curate directions.

reaction | equation | compartment | EC | gene rule | PMID
MNXR392_i: pyruvate:pyruvate acetaldehydetransferase (decarboxylating) | H(+) + 2 pyruvate ⇌ CO(2) + 2-acetyllactate | intracellular | 2.2.1.6, 4.1.3.18 | STP_0965 or MetaCyc_GHCN_1003_MONOMER | -
MNXR3145_i: 2,3-Dihydroxy-3-methylbutanoate:NADP+ oxidoreductase (isomerizing) | H(+) + 2-acetyllactate + NADPH ⇌ NADP(+) + 2,3-dihydroxy-3-methylbutanoate | intracellular | 1.1.1.86 | - | -
MNXR1535_i: 2,3-Dihydroxy-3-methylbutanoate hydro-lyase | 2,3-dihydroxy-3-methylbutanoate ⇌ H2O + 3-methyl-2-oxobutanoate | intracellular | 4.2.1.9 | - | -
MNXR32586_i: L-Valine:2-oxoglutarate aminotransferase | 3-methyl-2-oxobutanoate + L-glutamate ⇌ L-valine zwitterion + 2-oxoglutarate | intracellular | 2.6.1.42, 2.6.1.6 | STP_0878 or STP_0174 or MetaCyc_GHCN_916_MONOMER | -
MNXR3626_i: 5,10-Methylenetetrahydrofolate:3-methyl-2-oxobutanoate hydroxymethyltransferase | (6R)-5,10-methylenetetrahydrofolate + H2O + 3-methyl-2-oxobutanoate ⇌ (6S)-5,6,7,8-tetrahydrofolate + 2-dehydropantoate | intracellular | 2.1.2.11 | - | -
MNXR1788_i: (R)-Pantoate:NADP+ 2-oxidoreductase | H(+) + NADPH + 2-dehydropantoate ⇌ NADP(+) + (R)-pantoate | intracellular | 1.1.1.169 | STP_0579 or MetaCyc_GHCN_613_MONOMER | -
MNXR4088_i: (R)-Pantoate:beta-alanine ligase (AMP-forming) | H(+) + diphosphate(3-) + AMP + (R)-pantothenate ⇌ beta-alanine zwitterion + ATP + (R)-pantoate | intracellular | 6.3.2.1 | MetaCyc_GHCN_574_MONOMER | -
MNXR4382_i: N-[(R)-4'-Phosphopantothenoyl]-L-cysteine carboxy-lyase | H(+) + N-[(R)-4-phosphonatopantothenoyl]-L-cysteinate ⇌ CO(2) + D-pantetheine 4'-phosphate | intracellular | 4.1.1.36 | STP_0780 or MetaCyc_GHCN_814_MONOMER | -
MNXR5843_i: ATP:pantothenate 4'-phosphotransferase | H(+) + D-pantetheine 4'-phosphate + ADP ⇌ pantetheine + ATP | intracellular | 2.7.1.33, 2.7.1.34 | STP_0791 | -
MNXR4514_i: ATP:pantetheine-4'-phosphate adenylyltransferase | H(+) + ATP + D-pantetheine 4'-phosphate ⇌ diphosphate(3-) + 3'-dephospho-CoA(2-) | intracellular | 2.7.7.3 | STP_1149 or MetaCyc_GHCN_1187_MONOMER | -
MNXR1772_i: ATP:dephospho-CoA 3'-phosphotransferase | H(+) + CoA + ADP ⇌ ATP + 3'-dephospho-CoA(2-) | intracellular | 2.7.1.24 | STP_0322 or MetaCyc_GHCN_355_MONOMER | -
MNXR1773_i: Dephospho-CoA nucleotidohydrolase | H2O + 3'-dephospho-CoA(2-) ⇌ 2 H(+) + AMP + D-pantetheine 4'-phosphate | intracellular | 3.6.1.9 | STP_1149 | -
MNXR35616_i: [Acyl-carrier-protein] 4'-pantetheine-phosphohydrolase | H2O + holo-[acyl-carrier protein] ⇌ apo-[acyl-carrier protein] + D-pantetheine 4'-phosphate | intracellular | 3.1.4.14 | - | -
MNXR35618_i: CoA:apo-[acyl-carrier-protein] pantetheinephosphotransferase | CoA + apo-[acyl-carrier protein] ⇌ adenosine 3',5'-bisphosphate + holo-[acyl-carrier protein] | intracellular | 2.7.8.-, 2.7.8.7 | STP_0167 or MetaCyc_GHCN_199_MONOMER | -
MNXR4401_i: (R)-4'-Phosphopantothenate:L-cysteine ligase | H(+) + diphosphate(3-) + AMP + N-[(R)-4-phosphonatopantothenoyl]-L-cysteinate ⇌ ATP + (R)-4'-phosphopantothenate + L-cysteine zwitterion | intracellular | 6.3.2.5 | STP_0779 | -
MNXR4400_i: (R)-4'-Phosphopantothenate:L-cysteine ligase | (R)-4'-phosphopantothenate + L-cysteine zwitterion + CTP(3-) ⇌ H(+) + diphosphate(3-) + CMP + N-[(R)-4-phosphonatopantothenoyl]-L-cysteinate | intracellular | 6.3.2.5 | STP_0779 or MetaCyc_GHCN_813_MONOMER | -
MNXR15661_i: ATP:pantothenate 4'-phosphotransferase | H(+) + N-[(R)-4-phosphonatopantothenoyl]-L-cysteinate + ADP ⇌ ATP + N-[(R)-pantothenoyl]-L-cysteinate | intracellular | 2.7.1.33 | STP_0791 | -
MNXR4362_i: ATP:pantothenate 4'-phosphotransferase | H(+) + (R)-4'-phosphopantothenate + ADP ⇌ ATP + (R)-pantothenate | intracellular | 2.7.1.33 | STP_0791 or MetaCyc_GHCN_825_MONOMER | -

Genes: STP_0878, STP_0174, MetaCyc_GHCN_916_MONOMER, STP_0965, MetaCyc_GHCN_1003_MONOMER, STP_0322, MetaCyc_GHCN_355_MONOMER, STP_0167, MetaCyc_GHCN_199_MONOMER, STP_0791, STP_0780, MetaCyc_GHCN_814_MONOMER, STP_0779, MetaCyc_GHCN_813_MONOMER, MetaCyc_GHCN_825_MONOMER, STP_0579, MetaCyc_GHCN_613_MONOMER, STP_1149, MetaCyc_GHCN_1187_MONOMER, MetaCyc_GHCN_574_MONOMER